One subsystem of Achromobacter xylosoxidans GCA_027529585.1 (cristalzucsd/Achromobacter_xylosoxidans), a genome-scale metabolic model of Achromobacter xylosoxidans: 13 reactions and 33 genes.
The model file names no subsystems; reactions are grouped by the subsystem or pathway that their identifiers have in BiGG, VMH, KEGG or MetaCyc, so a group may be only a fragment of its pathway.

- L-Serine + Acetyl-CoA <=> O-Acetyl-L-serine + CoA in the cytoplasm. Serine O-acetyltransferase (EC 2.3.1.30), encoded by G_MCZ8387634__46__1 [MCZ8387634.1]. Rhea 24560, 24563; KEGG R00586; MetaNetX MNXR104275.
- Hydrogen sulfide + O-Acetyl-L-serine => Acetate + H+ + L-Cysteine in the cytoplasm. Cysteine synthase (EC 2.5.1.47, 2.5.1.65), encoded by G_MCZ8385918__46__1 [MCZ8385918.1]. Rhea 14829, 14831; KEGG R00897; MetaNetX MNXR97007.
- L-Cysteine + H2O => Ammonium + Hydrogen sulfide + Pyruvate in the cytoplasm. Cysteine Desulfhydrase (EC 4.4.1.28, 4.4.1.8, 4.4.1.1), encoded by G_MCZ8383314__46__1 [MCZ8383314.1] or G_MCZ8383615__46__1 [MCZ8383615.1] or G_MCZ8383773__46__1 [MCZ8383773.1] or G_MCZ8383149__46__1 [MCZ8383149.1]. Rhea 24932, 24931; KEGG R00782; MetaNetX MNXR96994.
- 2-Oxoglutarate + L-Cysteine => L-Glutamate + Mercaptopyruvate in the cytoplasm. Cysteine transaminase (EC 2.6.1.3, 2.6.1.1), encoded by G_MCZ8388390__46__1 [MCZ8388390.1] or G_MCZ8386519__46__1 [MCZ8386519.1] or G_MCZ8387709__46__1 [MCZ8387709.1] or G_MCZ8383726__46__1 [MCZ8383726.1] or G_MCZ8383620__46__1 [MCZ8383620.1] or G_MCZ8383620__46__1 [MCZ8383620.1] or G_MCZ8387803__46__1 [MCZ8387803.1] or G_MCZ8387479__46__1 [MCZ8387479.1] or G_MCZ8383511__46__1 [MCZ8383511.1] or G_MCZ8386333__46__1 [MCZ8386333.1] or G_MCZ8384707__46__1 [MCZ8384707.1] or G_MCZ8386112__46__1 [MCZ8386112.1] or G_MCZ8386112__46__1 [MCZ8386112.1] or G_MCZ8382830__46__1 [MCZ8382830.1] or G_MCZ8383160__46__1 [MCZ8383160.1]. Rhea 17444, 17442; KEGG R00896, R00895; MetaNetX MNXR96990.
- Hydrogen cyanide + Mercaptopyruvate => Thiocyanate + H+ + Pyruvate in the cytoplasm. 3-mercaptopyruvate sulfurtransferase (EC 2.8.1.2), encoded by G_MCZ8385622__46__1 [MCZ8385622.1]. Rhea 21741, 21740; KEGG R03106; MetaNetX MNXR138585.
- Cys Gly + H2O => L-Cysteine + Glycine in the cytoplasm. Alanyl aminopeptidase (cys-gly) (EC 3.4.11.2, 3.4.13.18, 3.4.11.23, 3.4.11.1, 3.4.13.-), encoded by G_MCZ8388582__46__1 [MCZ8388582.1] or G_MCZ8385540__46__1 [MCZ8385540.1] or G_MCZ8388107__46__1 [MCZ8388107.1] or G_MCZ8386670__46__1 [MCZ8386670.1]. Rhea 28786, 28785; KEGG R00899; MetaNetX MNXR95828.
- D-Cysteine + H2O => Ammonium + Hydrogen sulfide + Pyruvate in the cytoplasm. D-cysteine desulfhydrase (EC 4.4.1.15), encoded by G_MCZ8385842__46__1 [MCZ8385842.1]. Rhea 11269, 11270; KEGG R01874; MetaNetX MNXR96992.
- ATP + H2O + Sulfate + GTP => Phosphate + GDP + Diphosphate + Adenosine 5'-phosphosulfate in the cytoplasm. Sulfate adenyltransferase (EC 2.7.7.4), encoded by G_MCZ8385936__46__1 [MCZ8385936.1] and G_MCZ8385937__46__1 [MCZ8385937.1]. MetaNetX MNXR104241.
- ATP + Adenosine 5'-phosphosulfate => H+ + ADP + 3'-Phosphoadenylyl sulfate in the cytoplasm. Adenylyl-sulfate kinase (EC 2.7.1.25), no gene assigned. Rhea 24155, 24152; KEGG R00509; MetaNetX MNXR95159.
- 3'-Phosphoadenylyl sulfate + Reduced thioredoxin => 2 H+ + Sulfite + Oxidized thioredoxin + Adenosine 3',5'-bisphosphate in the cytoplasm. Phosphoadenylyl-sulfate reductase (thioredoxin) (EC 1.8.4.8), encoded by (G_MCZ8385935__46__1 [MCZ8385935.1] and G_MCZ8387091__46__1 [MCZ8387091.1]) or G_MCZ8386889__46__1 [MCZ8386889.1]. KEGG R02021; MetaNetX MNXR102376.
- Adenosine 3',5'-bisphosphate + H2O => Phosphate + AMP in the cytoplasm. 3',5'-bisphosphate nucleotidase (EC 3.1.3.7, 3.1.3.97), no gene assigned. Rhea 10041, 10040; KEGG R00188; MetaNetX MNXR96321.
- 5 H+ + Sulfite + 3 NADPH => Hydrogen sulfide + 3 NADP+ + 3 H2O in the cytoplasm. Sulfite reductase (NADPH2) (EC 1.8.1.2), encoded by G_MCZ8384476__46__1 [MCZ8384476.1]. Rhea 13802, 13803; KEGG R00858; MetaNetX MNXR104650.
- Glutaredoxin (reduced) + 3'-Phosphoadenylyl sulfate => 2 H+ + Sulfite + Adenosine 3',5'-bisphosphate + Glutaredoxin (oxidized) in the cytoplasm. Phosphoadenylyl-sulfate reductase (glutaredoxin) (EC 1.8.4.8), encoded by (G_MCZ8385935__46__1 [MCZ8385935.1] and G_MCZ8384536__46__1 [MCZ8384536.1]) or (G_MCZ8384487__46__1 [MCZ8384487.1] and G_MCZ8385935__46__1 [MCZ8385935.1]). MetaNetX MNXR102377.

Genes: G_MCZ8383314__46__1, G_MCZ8383615__46__1, G_MCZ8383773__46__1, G_MCZ8383149__46__1, G_MCZ8387634__46__1, G_MCZ8385935__46__1, G_MCZ8387091__46__1, G_MCZ8386889__46__1, G_MCZ8384476__46__1, G_MCZ8388582__46__1, G_MCZ8385540__46__1, G_MCZ8388107__46__1, G_MCZ8386670__46__1, G_MCZ8385842__46__1, G_MCZ8388390__46__1, G_MCZ8386519__46__1, G_MCZ8387709__46__1, G_MCZ8383726__46__1, G_MCZ8383620__46__1, G_MCZ8387803__46__1, G_MCZ8387479__46__1, G_MCZ8383511__46__1, G_MCZ8386333__46__1, G_MCZ8384707__46__1, G_MCZ8386112__46__1, G_MCZ8382830__46__1, G_MCZ8383160__46__1, G_MCZ8385918__46__1, G_MCZ8385622__46__1, G_MCZ8384536__46__1, G_MCZ8384487__46__1, G_MCZ8385936__46__1, G_MCZ8385937__46__1

Subsystem: Cysteine Metabolism